AGORA2 Pseudomonas aeruginosa MPAO1 P1: Respiration
Organism: Pseudomonas aeruginosa MPAO1 P1
28 reactions and 30 genes.
Reactions are grouped by the subsystem they have in other AGORA2 strains.

1. ATP synthase (four protons for one ATP), periplasmatic (ATPS4pp)
   ADP [cytoplasm] + 4 proton [periplasm] + hydrogenphosphate [cytoplasm] → ATP [cytoplasm] + Water [cytoplasm] + 3 proton [cytoplasm]

2. cytochrome-c oxidase (2 protons) (CYO1b), EC 1.9.3.1
   2 Ferrocytochrome C + 2 proton + 0.5 O2 → 2 Ferricytochrome c + Water  (cytoplasm)
   Genes: O1O_RS57615 or O1O_RS49920 or O1O_RS54110 or O1O_RS57620 or O1O_RS54105 or O1O_RS49915 or O1O_RS49910 or O1O_RS54100 or O1O_RS37205 or O1O_RS49905 or O1O_RS42905 or O1O_RS57630 or WP_031627669.1

3. cytochrome-c oxidase (H+/e- = 2), periplasmatic (CYOO3pp)
   2 Ferrocytochrome C [cytoplasm] + 6 proton [cytoplasm] + 0.5 O2 [cytoplasm] → 2 Ferricytochrome c [cytoplasm] + Water [cytoplasm] + 4 proton [periplasm]

4. cytochrome oxidase bd (ubiquinol-8: 2 protons), periplasmatic (CYTBDpp)
   2 proton [cytoplasm] + 0.5 O2 [cytoplasm] + Ubiquinol-8 [cytoplasm] → Water [cytoplasm] + 2 proton [periplasm] + Ubiquinone-8 [cytoplasm]

5. formate dehydrogenase (quinone-8: 2 protons), periplasmatic (FDH2pp)
   Formate [cytoplasm] + 3 proton [cytoplasm] + Ubiquinone-8 [cytoplasm] → Carbon dioxide [cytoplasm] + 2 proton [periplasm] + Ubiquinol-8 [cytoplasm]

6. FMNH2-dependent monooxygenase (FDMO), EC 1.14.14.5
   Reduced FMN + Isethionic acid + O2 → FMN + glycolaldehyde + Water + proton + Sulfite  (cytoplasm)
   Genes: WP_019372469.1 or O1O_RS40455 or O1O_RS57435 or O1O_RS52455 or O1O_RS40465 or WP_003114493.1

7. FMNH2-dependent monooxygenase (methanesulfonate) (FDMO2), EC 1.14.14.34, 1.14.14.5, 1.14.14.
   Reduced FMN + methanesulfonate + O2 → formaldehyde + FMN + Water + proton + Sulfite  (cytoplasm)
   Genes: O1O_RS40455 or O1O_RS57435 or O1O_RS52455 or WP_019372469.1 or O1O_RS40465 or WP_003114493.1

8. FMNH2-dependent monooxygenase (ethanesulfonate) (FDMO3)
   ethanesulfonate + Reduced FMN + O2 → Acetaldehyde + FMN + Water + proton + Sulfite  (cytoplasm)
   Genes: O1O_RS40465 or WP_003114493.1 or WP_019372469.1 or O1O_RS40455 or O1O_RS57435 or O1O_RS52455

9. FMNH2-dependent monooxygenase (butanesulfonate) (FDMO4), EC 1.14.14.5
   butanesulfonate + Reduced FMN + O2 → Butanal + FMN + Water + proton + Sulfite  (cytoplasm)
   Genes: WP_003114493.1 or O1O_RS40465 or O1O_RS40455 or O1O_RS57435 or O1O_RS52455 or WP_019372469.1

10. FMN-dependent monooxygenase (hexanesulfonate) (FDMO5)
   Reduced FMN + hexanesulfonate + O2 → FMN + Water + proton + hexanal + Sulfite  (cytoplasm)
   Genes: O1O_RS52455 or O1O_RS40455 or O1O_RS57435 or WP_019372469.1 or WP_003114493.1 or O1O_RS40465

11. FMNH2-dependent monooxygenase (sulfoacetate) (FDMO6)
   Reduced FMN + O2 + sulfoacetate → FMN + glyoxylate + Water + proton + Sulfite  (cytoplasm)
   Genes: O1O_RS52455 or O1O_RS40455 or O1O_RS57435 or WP_019372469.1 or WP_003114493.1 or O1O_RS40465

12. Fe2 NAD oxidoreductase (FE2DH)
   2 Fe2+ + proton + Nicotinamide adenine dinucleotide ⇌ 2 Fe3+ + Nicotinamide adenine dinucleotide - reduced  (cytoplasm)
   Genes: O1O_RS32690

13. flavin reductase (NAD) (FLVRx), EC 1.5.1.36, 1.5.1.41
   proton + Nicotinamide adenine dinucleotide - reduced + Riboflavin → Nicotinamide adenine dinucleotide + Reduced riboflavin  (cytoplasm)
   Genes: O1O_RS42560

14. ferredoxin oxidoreductase (FRDOr), EC 1.18.1.2
   Reduced ferredoxin + Nicotinamide adenine dinucleotide phosphate ⇌ Oxidized ferredoxin + proton + Nicotinamide adenine dinucleotide phosphate - reduced  (cytoplasm)
   Genes: O1O_RS38065 or WP_003110878.1 or WP_003091832.1 or O1O_RS35145

15. hydrogenase (ubiquinone-8: 2 protons), periplasmatic (HYD1pp)
   Hydrogen [cytoplasm] + 2 proton [cytoplasm] + Ubiquinone-8 [cytoplasm] → 2 proton [periplasm] + Ubiquinol-8 [cytoplasm]

16. NADH dehydrogenase (ubiquinone-8 ) (NADH5), EC 1.6.5.3
   proton + Nicotinamide adenine dinucleotide - reduced + Ubiquinone-8 → Nicotinamide adenine dinucleotide + Ubiquinol-8  (cytoplasm)
   Genes: O1O_RS51315 or WP_003112837.1 or O1O_RS35555

17. NADH dehydrogenase (ubiquinone-8 & 3.5 protons), periplasmatic (NADH6pp)
   4.5 proton [cytoplasm] + Nicotinamide adenine dinucleotide - reduced [cytoplasm] + Ubiquinone-8 [cytoplasm] → 3.5 proton [periplasm] + Nicotinamide adenine dinucleotide [cytoplasm] + Ubiquinol-8 [cytoplasm]

18. Nitrate reductase (Ubiquinol-8), periplasmatic (NO3R1pp)
   2 proton [cytoplasm] + Nitrate [cytoplasm] + Ubiquinol-8 [cytoplasm] → Water [cytoplasm] + 2 proton [periplasm] + Nitrite [cytoplasm] + Ubiquinone-8 [cytoplasm]

19. Respiratory nitrate reductase, periplasmic (Ubiquinol), periplasmatic (NO3rPuqpp)
   Nitrate [periplasm] + Ubiquinol-8 [cytoplasm] → Water [periplasm] + Nitrite [periplasm] + Ubiquinone-8 [cytoplasm]

20. sn-glycerol 3-phosphate:quinone oxidoreductase (SNG3PQOR)
   Glycerol 3-phosphate + Chinone ⇌ Dihydroxyacetone phosphate + Hydroquinone  (cytoplasm)
   Genes: O1O_RS52805 or WP_003098460.1

21. Cytochrome oxidase, proton pump (Menaquinol), periplasmatic (CYOmqpp)
   4 proton [cytoplasm] + Menaquinol 8 [cytoplasm] + 0.5 O2 [cytoplasm] → Water [cytoplasm] + 4 proton [periplasm] + Menaquinone 8 [cytoplasm]

22. NADH dehydrogenase (menaquinone-8 & 0 protons) (NADH10), EC 1.6.5.3
   proton + Menaquinone 8 + Nicotinamide adenine dinucleotide - reduced → Menaquinol 8 + Nicotinamide adenine dinucleotide  (cytoplasm)
   Genes: O1O_RS51315 or WP_003112837.1 or O1O_RS35555

23. cytochrome oxidase bd (menaquinol-8: 2 protons), periplasmatic (CYTBD2pp)
   2 proton [cytoplasm] + Menaquinol 8 [cytoplasm] + 0.5 O2 [cytoplasm] → Water [cytoplasm] + 2 proton [periplasm] + Menaquinone 8 [cytoplasm]

24. Nitrate reductase (Menaquinol-8), periplasmatic (NO3R2pp)
   2 proton [cytoplasm] + Menaquinol 8 [cytoplasm] + Nitrate [cytoplasm] → Water [cytoplasm] + 2 proton [periplasm] + Menaquinone 8 [cytoplasm] + Nitrite [cytoplasm]

25. Respiratory nitrate reductase, periplasmic (Menaquinol), periplasmatic (NO3rPmqpp)
   Menaquinol 8 [cytoplasm] + Nitrate [periplasm] → Water [periplasm] + Menaquinone 8 [cytoplasm] + Nitrite [periplasm]

26. Trimethylamine N-oxide reductase (menaquinol 8) (TMAOR1), EC 1.6.6.9
   proton + Menaquinol 8 + Trimethylamine N-oxide → Water + Menaquinone 8 + trimethylamine  (cytoplasm)

27. NADH dehydrogenase (demethylmenaquinone-8 & 0 protons) (NADH9), EC 1.6.5.3
   2-Demethylmenaquinone 8 + proton + Nicotinamide adenine dinucleotide - reduced → 2-Demethylmenaquinol 8 + Nicotinamide adenine dinucleotide  (cytoplasm)
   Genes: WP_003112837.1 or O1O_RS35555 or O1O_RS51315

28. Trimethylamine N-oxide reductase (demethylmenaquinol 8) (TMAOR2), EC 1.6.6.9
   2-Demethylmenaquinol 8 + proton + Trimethylamine N-oxide → 2-Demethylmenaquinone 8 + Water + trimethylamine  (cytoplasm)

Genes: O1O_RS57615, O1O_RS49920, O1O_RS54110, O1O_RS57620, O1O_RS54105, O1O_RS49915, O1O_RS49910, O1O_RS54100, O1O_RS37205, O1O_RS49905, O1O_RS42905, O1O_RS57630, WP_031627669.1, WP_019372469.1, O1O_RS40455, O1O_RS57435, O1O_RS52455, O1O_RS40465, WP_003114493.1, O1O_RS32690, O1O_RS42560, O1O_RS38065, WP_003110878.1, WP_003091832.1, O1O_RS35145, O1O_RS51315, WP_003112837.1, O1O_RS35555, O1O_RS52805, WP_003098460.1